Pathway: Microbial metabolism in diverse environments - Plasmodium brasilianum
KEGG pathway pbrs01120
Organism: Plasmodium brasilianum (Eukaryotes > Protists > Alveolates > Apicomplexans)
Projected from a reference pathway through KEGG orthologs, so not all of it need apply to this organism.
Class: Pathway map

[Pentose phosphate pathway, oxidative phase, glucose-6P => ribulose-5P (module M00006, complete in this genome)]
(1) beta-D-Glucose 6-phosphate <=> D-Glucono-1,5-lactone 6-phosphate. beta-D-Glucose 6-phosphate + NADP+ <=> D-Glucono-1,5-lactone 6-phosphate + NADPH + H+ (R02736, EC 1.1.1.363, 1.1.1.49). Catalysed by glucose-6-phosphate 1-dehydrogenase: MKS88_004550 (92372637). Alternatively: beta-D-Glucose 6-phosphate + NAD+ <=> D-Glucono-1,5-lactone 6-phosphate + NADH + H+ (R10907, EC 1.1.1.363). Catalysed by glucose-6-phosphate 1-dehydrogenase: MKS88_004550.
(2) D-Glucono-1,5-lactone 6-phosphate <=> 6-Phospho-D-gluconate. D-Glucono-1,5-lactone 6-phosphate + H2O <=> 6-Phospho-D-gluconate (R02035, EC 3.1.1.31). Catalysed by 6-phosphogluconolactonase: MKS88_004550.
(3) 6-Phospho-D-gluconate <=> D-Ribulose 5-phosphate. 6-Phospho-D-gluconate + NADP+ <=> D-Ribulose 5-phosphate + CO2 + NADPH + H+ (R01528, EC 1.1.1.44). Catalysed by 6-phosphogluconate dehydrogenase: MKS88_004541 (92372628). Alternatively: 6-Phospho-D-gluconate + NAD+ <=> D-Ribulose 5-phosphate + CO2 + NADH + H+ (R10221, EC 1.1.1.343). Catalysed by 6-phosphogluconate dehydrogenase: MKS88_004541.

[Pentose phosphate pathway (Pentose phosphate cycle) (module M00004, partly present)]
(1) beta-D-Glucose 6-phosphate <=> D-Glucono-1,5-lactone 6-phosphate. Reaction R02736 (MKS88_004550), as in step 1 of module M00006. Alternatively: Reaction R10907 (MKS88_004550), as in step 1 of module M00006.
(2) D-Glucono-1,5-lactone 6-phosphate <=> 6-Phospho-D-gluconate. Reaction R02035 (MKS88_004550), as in step 2 of module M00006.
(3) 6-Phospho-D-gluconate <=> D-Ribulose 5-phosphate. Reaction R01528 (MKS88_004541), as in step 3 of module M00006. Alternatively: Reaction R10221 (MKS88_004541), as in step 3 of module M00006.
(4) D-Ribulose 5-phosphate <=> D-Xylulose 5-phosphate (R01529, EC 5.1.3.1). Catalysed by ribulose-phosphate 3-epimerase: MKS88_005594 (92373681).
(5) From the product of step 3: D-Ribulose 5-phosphate <=> D-Ribose 5-phosphate. D-Ribose 5-phosphate <=> D-Ribulose 5-phosphate (R01056, EC 5.3.1.6). Catalysed by ribose 5-phosphate isomerase A: MKS88_003247 (92371334).
(6) D-Ribose 5-phosphate + D-Xylulose 5-phosphate <=> Sedoheptulose 7-phosphate + D-Glyceraldehyde 3-phosphate. Sedoheptulose 7-phosphate + D-Glyceraldehyde 3-phosphate <=> D-Ribose 5-phosphate + D-Xylulose 5-phosphate (R01641, EC 2.2.1.1). Catalysed by transketolase: MKS88_003856 (92371943).
(7) Sedoheptulose 7-phosphate + D-Glyceraldehyde 3-phosphate <=> D-Erythrose 4-phosphate + D-Fructose 6-phosphate. Reaction R08575. No gene is listed for this step.
(8) D-Erythrose 4-phosphate + D-Xylulose 5-phosphate <=> D-Fructose 6-phosphate + D-Glyceraldehyde 3-phosphate. D-Fructose 6-phosphate + D-Glyceraldehyde 3-phosphate <=> D-Erythrose 4-phosphate + D-Xylulose 5-phosphate (R01067, EC 2.2.1.1). Catalysed by transketolase: MKS88_003856.
(9) D-Fructose 6-phosphate <=> alpha-D-Glucose 6-phosphate. alpha-D-Glucose 6-phosphate <=> D-Fructose 6-phosphate (R13199, EC 5.3.1.9). Catalysed by glucose-6-phosphate isomerase: MKS88_004880 (92372967).
(10) alpha-D-Glucose 6-phosphate <=> beta-D-Glucose 6-phosphate (R02739, EC 5.3.1.9). Catalysed by glucose-6-phosphate isomerase: MKS88_004880.

[Reductive pentose phosphate cycle (Calvin cycle) (module M00165, partly present)]
(1) CO2 + D-Ribulose 1,5-bisphosphate <=> 3-Phospho-D-glycerate. Reaction R00024. No gene is listed for this step.
(2) 3-Phospho-D-glycerate <=> 3-Phospho-D-glyceroyl phosphate. ATP + 3-Phospho-D-glycerate <=> ADP + 3-Phospho-D-glyceroyl phosphate (R01512, EC 2.7.2.3). Catalysed by phosphoglycerate kinase: MKS88_002009 (92370097).
(3) 3-Phospho-D-glyceroyl phosphate <=> D-Glyceraldehyde 3-phosphate. D-Glyceraldehyde 3-phosphate + Orthophosphate + NAD+ <=> 3-Phospho-D-glyceroyl phosphate + NADH + H+ (R01061, EC 1.2.1.12). Catalysed by glyceraldehyde 3-phosphate dehydrogenase (phosphorylating): MKS88_004461 (92372548).
(4) D-Glyceraldehyde 3-phosphate <=> Glycerone phosphate (R01015, EC 5.3.1.1). Catalysed by triosephosphate isomerase (TIM): MKS88_002415 (92370503), MKS88_004679 (92372766).
(5) D-Glyceraldehyde 3-phosphate + Glycerone phosphate <=> D-Fructose 1,6-bisphosphate. D-Fructose 1,6-bisphosphate <=> Glycerone phosphate + D-Glyceraldehyde 3-phosphate (R01068, EC 4.1.2.13). Catalysed by fructose-bisphosphate aldolase, class I: MKS88_004630 (92372717).
(6) D-Fructose 1,6-bisphosphate <=> D-Fructose 6-phosphate. Reaction R00762. No gene is listed for this step.
(7) D-Fructose 6-phosphate + D-Glyceraldehyde 3-phosphate <=> D-Erythrose 4-phosphate + D-Xylulose 5-phosphate. Reaction R01067 (MKS88_003856), as in step 8 of module M00004.
(8) D-Erythrose 4-phosphate + Glycerone phosphate <=> Sedoheptulose 1,7-bisphosphate. Sedoheptulose 1,7-bisphosphate <=> Glycerone phosphate + D-Erythrose 4-phosphate (R01829, EC 4.1.2.13). Catalysed by fructose-bisphosphate aldolase, class I: MKS88_004630.
(9) From the product of step 7: D-Erythrose 4-phosphate + D-Fructose 6-phosphate <=> Sedoheptulose 7-phosphate + D-Glyceraldehyde 3-phosphate. Reaction R08575. No gene is listed for this step.
(10) From the product of step 8: Sedoheptulose 1,7-bisphosphate <=> Sedoheptulose 7-phosphate. Reaction R01845. No gene is listed for this step.
(11) Sedoheptulose 7-phosphate + D-Glyceraldehyde 3-phosphate <=> D-Ribose 5-phosphate + D-Xylulose 5-phosphate. Reaction R01641 (MKS88_003856), as in step 6 of module M00004.
(12) D-Ribose 5-phosphate <=> D-Ribulose 5-phosphate. Reaction R01056 (MKS88_003247), as in step 5 of module M00004.
(13) From the product of step 11: D-Xylulose 5-phosphate <=> D-Ribulose 5-phosphate. Reaction R01529 (MKS88_005594), as in step 4 of module M00004.
(14) D-Ribulose 5-phosphate <=> D-Ribulose 1,5-bisphosphate. Reaction R01523. No gene is listed for this step.

[C4-dicarboxylic acid cycle, phosphoenolpyruvate carboxykinase type (module M00170, partly present)]
(1) Phosphoenolpyruvate <=> Oxaloacetate. Orthophosphate + Oxaloacetate <=> H2O + Phosphoenolpyruvate + CO2 (R00345, EC 4.1.1.31). Catalysed by phosphoenolpyruvate carboxylase: MKS88_004968 (92373055).
(2) Oxaloacetate <=> L-Aspartate. L-Aspartate + 2-Oxoglutarate <=> Oxaloacetate + L-Glutamate (R00355, EC 2.6.1.1). Catalysed by aspartate aminotransferase, mitochondrial: MKS88_001216 (92369305).
(3) L-Aspartate <=> Oxaloacetate. Reaction R00355 (MKS88_001216), as in step 2 of module M00170.
(4) Oxaloacetate <=> Phosphoenolpyruvate. ATP + Oxaloacetate <=> ADP + Phosphoenolpyruvate + CO2 (R00341, EC 4.1.1.49). Catalysed by phosphoenolpyruvate carboxykinase (ATP): MKS88_004160 (92372247).

[Further reactions]
* Succinate <=> Fumarate. Quinone + Succinate <=> Hydroquinone + Fumarate (R02164, EC 1.3.5.1). Catalysed by succinate dehydrogenase (ubiquinone) flavoprotein subunit: MKS88_003405 (92371492); succinate dehydrogenase (ubiquinone) iron-sulfur subunit: MKS88_005536 (92373623).
* Fumarate <=> (S)-Malate. (S)-Malate <=> Fumarate + H2O (R01082, EC 4.2.1.2). Catalysed by fumarate hydratase, class I: MKS88_002056 (92370144).
* Acetoacetyl-CoA <=> Acetyl-CoA. 2 Acetyl-CoA <=> CoA + Acetoacetyl-CoA (R00238, EC 2.3.1.9). Catalysed by acetyl-CoA C-acetyltransferase: MKS88_004575 (92372662).
* 2-Oxoglutarate <=> Isocitrate. Isocitrate + NADP+ <=> 2-Oxoglutarate + CO2 + NADPH + H+ (R00267, EC 1.1.1.42). Catalysed by isocitrate dehydrogenase: MKS88_004132 (92372219).
* Isocitrate <=> cis-Aconitate. Isocitrate <=> cis-Aconitate + H2O (R01900, EC 4.2.1.3). Catalysed by aconitate hydratase: MKS88_004166 (92372253).
* cis-Aconitate <=> Citrate. Citrate <=> cis-Aconitate + H2O (R01325, EC 4.2.1.3). Catalysed by aconitate hydratase: MKS88_004166.
* Oxaloacetate + Acetyl-CoA <=> Citrate. Citrate + CoA <=> Acetyl-CoA + H2O + Oxaloacetate (R00351, EC 2.3.3.1). Catalysed by citrate synthase: MKS88_003284 (92371371).
* Isocitrate <=> Oxalosuccinate. Isocitrate + NADP+ <=> Oxalosuccinate + NADPH + H+ (R01899, EC 1.1.1.42). Catalysed by isocitrate dehydrogenase: MKS88_004132.
* Oxalosuccinate <=> 2-Oxoglutarate. Oxalosuccinate <=> 2-Oxoglutarate + CO2 (R00268, EC 1.1.1.42). Catalysed by isocitrate dehydrogenase: MKS88_004132.
* 2-Oxoglutarate <=> L-Glutamate. L-Glutamate + NADP+ + H2O <=> 2-Oxoglutarate + Ammonia + NADPH + H+ (R00248, EC 1.4.1.4). Catalysed by glutamate dehydrogenase (NADP+): MKS88_004930 (92373017), MKS88_005052 (92373139).
* Glycine <=> L-Serine. 5,10-Methylenetetrahydrofolate + Glycine + H2O <=> Tetrahydrofolate + L-Serine (R00945, EC 2.1.2.1). Catalysed by glycine hydroxymethyltransferase: MKS88_005745 (92373832).
* 2-Phospho-D-glycerate <=> Phosphoenolpyruvate. 2-Phospho-D-glycerate <=> Phosphoenolpyruvate + H2O (R00658, EC 4.2.1.11). Catalysed by enolase 1/2/3: MKS88_002362 (92370450).
* Acetate <=> Acetyl-CoA. ATP + Acetate + CoA <=> AMP + Diphosphate + Acetyl-CoA (R00235, EC 6.2.1.1). Catalysed by acetyl-CoA synthetase: MKS88_003695 (92371782).
* D-Fructose 6-phosphate <=> D-Fructose 1,6-bisphosphate. ATP + D-Fructose 6-phosphate <=> ADP + D-Fructose 1,6-bisphosphate (R00756, EC 2.7.1.11). Catalysed by 6-phosphofructokinase: MKS88_001940 (92370028).
* (S)-Malate <=> Oxaloacetate. (S)-Malate + Quinone <=> Oxaloacetate + Hydroquinone (R00361, EC 1.1.5.4). Catalysed by malate dehydrogenase (quinone): MKS88_003800 (92371887).
* Succinate <=> Succinyl-CoA. ITP + Succinate + CoA <=> IDP + Orthophosphate + Succinyl-CoA (R00727, EC 6.2.1.4). Catalysed by succinyl-CoA synthetase alpha subunit: MKS88_002690 (92370778); succinyl-CoA synthetase beta subunit: MKS88_004922 (92373009).
* Pyruvate <=> Phosphoenolpyruvate. ATP + Pyruvate <=> ADP + Phosphoenolpyruvate (R00200, EC 2.7.1.40). Catalysed by pyruvate kinase: MKS88_003428 (92371515), MKS88_003705 (92371792).
* Pyruvate <=> Acetyl-CoA. Pyruvate + CoA + NAD+ <=> Acetyl-CoA + CO2 + NADH + H+ (R00209, EC 1.2.1.104). Catalysed by pyruvate dehydrogenase E1 component subunit alpha: MKS88_002844 (92370932); pyruvate dehydrogenase E1 component subunit beta: MKS88_004615 (92372702); dihydrolipoyl dehydrogenase: MKS88_001440 (92369528), MKS88_005712 (92373799); pyruvate dehydrogenase E2 component (dihydrolipoyllysine-residue acetyltransferase): MKS88_000010 (92368100).
* L-Glutamate <=> L-Glutamine. 2 L-Glutamate + NAD+ <=> L-Glutamine + 2-Oxoglutarate + NADH + H+ (R00093, EC 1.4.1.14). Catalysed by glutamate synthase (NADH): MKS88_004887 (92372974).
* L-Glutamate <=> 2-Oxoglutarate. L-Glutamate + NAD+ + H2O <=> 2-Oxoglutarate + Ammonia + NADH + H+ (R00243, EC 1.4.1.2). Catalysed by glutamate dehydrogenase: MKS88_000554 (92368644).
* 2-Oxoglutarate <=> Succinyl-CoA. 2-Oxoglutarate + CoA + NAD+ <=> Succinyl-CoA + CO2 + NADH + H+ (R08549, EC 1.2.1.105). Catalysed by 2-oxoglutarate dehydrogenase E1 component: MKS88_001379 (92369467); dihydrolipoyl dehydrogenase: MKS88_001440, MKS88_005712; 2-oxoglutarate dehydrogenase E2 component (dihydrolipoamide succinyltransferase): MKS88_005442 (92373529).
* L-Glutamate <=> L-Glutamyl-tRNA(Glu). tRNA(Glu) + L-Glutamate + ATP <=> L-Glutamyl-tRNA(Glu) + Diphosphate + AMP (R05578, EC 6.1.1.17). Catalysed by glutamyl-tRNA synthetase: MKS88_003622 (92371709), MKS88_004096 (92372183).
* D-Ribose 5-phosphate <=> 5-Phospho-alpha-D-ribose 1-diphosphate. ATP + D-Ribose 5-phosphate <=> AMP + 5-Phospho-alpha-D-ribose 1-diphosphate (R01049, EC 2.7.6.1). Catalysed by ribose-phosphate pyrophosphokinase: MKS88_004291 (92372378), MKS88_004319 (92372406).
* L-Serine <=> 5,10-Methylenetetrahydromethanopterin. L-Serine + 5,6,7,8-Tetrahydromethanopterin <=> 5,10-Methylenetetrahydromethanopterin + Glycine + H2O (R09099, EC 2.1.2.1). Catalysed by glycine hydroxymethyltransferase: MKS88_005745.
* 2-Phospho-D-glycerate <=> 3-Phospho-D-glycerate (R01518, EC 5.4.2.11). Catalysed by 2,3-bisphosphoglycerate-dependent phosphoglycerate mutase: MKS88_002802 (92370890).
* alpha-D-Glucose 6-phosphate <=> beta-D-Fructose 6-phosphate (R02740, EC 5.3.1.9). Catalysed by glucose-6-phosphate isomerase: MKS88_004880.
* Allantoate <=> (S)-Ureidoglycolate + Urea. Allantoate + H2O <=> (S)-Ureidoglycolate + Urea (R02422, EC 3.5.3.4). Catalysed by allantoicase: MKS88_004673 (92372760).
* Thiosulfate <=> Sulfite. Thiosulfate + Cyanide ion <=> Sulfite + Thiocyanate (R01931, EC 2.8.1.1). Catalysed by thiosulfate/3-mercaptopyruvate sulfurtransferase: MKS88_004805 (92372892).
* D-Glucose 1-phosphate <=> UDP-glucose. UTP + D-Glucose 1-phosphate <=> Diphosphate + UDP-glucose (R00289, EC 2.7.7.64). Catalysed by UDP-sugar pyrophosphorylase: MKS88_003220 (92371307).
* D-Fructose 1-phosphate <=> Glycerone phosphate. D-Fructose 1-phosphate <=> Glycerone phosphate + D-Glyceraldehyde (R02568, EC 4.1.2.13). Catalysed by fructose-bisphosphate aldolase, class I: MKS88_004630.
* beta-D-Glucose <=> beta-D-Glucose 6-phosphate. ATP + beta-D-Glucose <=> ADP + beta-D-Glucose 6-phosphate (R01600, EC 2.7.1.1). Catalysed by hexokinase: MKS88_003733 (92371820).
* alpha-D-Glucose <=> alpha-D-Glucose 6-phosphate. ATP + alpha-D-Glucose <=> ADP + alpha-D-Glucose 6-phosphate (R01786, EC 2.7.1.1). Catalysed by hexokinase: MKS88_003733.
* D-Glucose 1-phosphate <=> alpha-D-Glucose 6-phosphate (R00959, EC 5.4.2.2). Catalysed by phosphoglucomutase: MKS88_002329 (92370417).
* Benzoyl phosphate <=> Benzoate. Benzoyl phosphate + H2O <=> Benzoate + Orthophosphate (R01421, EC 3.6.1.7). Catalysed by acylphosphatase: MKS88_002715 (92370803).
* D-Glucuronate 1-phosphate <=> UDP-glucuronate. UTP + D-Glucuronate 1-phosphate <=> Diphosphate + UDP-glucuronate (R01381, EC 2.7.7.64). Catalysed by UDP-sugar pyrophosphorylase: MKS88_003220.

[Modules complete in this genome]
* Pentose phosphate pathway, oxidative phase, glucose-6P => ribulose-5P (M00006)
